glyoxylate cycle in Arabidopsis thaliana
Subsystem of ARA (lmarmiesse/TIMViz), a genome-scale metabolic model of Arabidopsis thaliana. It holds 6 reactions and 28 genes.

1. ISOCIT-CLEAV-RXN, EC 4.1.3.1
   D-threo-isocitrate -> succinate + glyoxylate  (cytosol)
   Genes: ICL

2. MALSYN-RXN, EC 2.3.3.9
   H2O + acetyl-CoA + glyoxylate -> H+ + CoA + (S)-malate  (cytosol)
   Genes: GQT-1825 or MLS or GQT-1825 or MLS

3. MALATE-DEH-RXN, EC 1.1.1.37
   NAD+ + (S)-malate <-> H+ + oxaloacetate + NADH  (cytosol)
   Genes: c-NAD-MDH2 or c-NAD-MDH1 or c-NAD-MDH3 or GQT-2283 or GQT-2011 or GQT-2010 or GQT-2009 or G-15177 or G-15187 or mMDH1 or PMDH1 or mMDH2 or MDH or PMDH2 or c-NAD-MDH2 or c-NAD-MDH1 or c-NAD-MDH3 or GQT-2283 or GQT-2011 or GQT-2010 or GQT-2009 or G-15177 or G-15187 or mMDH1 or PMDH1 or mMDH2 or MDH or PMDH2 or c-NAD-MDH2 or c-NAD-MDH1 or c-NAD-MDH3 or GQT-2283 or GQT-2011 or GQT-2010 or GQT-2009 or G-15177 or G-15187 or mMDH1 or PMDH1 or mMDH2 or MDH or PMDH2 or c-NAD-MDH2 or c-NAD-MDH1 or c-NAD-MDH3 or GQT-2283 or GQT-2011 or GQT-2010 or GQT-2009 or G-15177 or G-15187 or mMDH1 or PMDH1 or mMDH2 or MDH or PMDH2 or c-NAD-MDH2 or c-NAD-MDH1 or c-NAD-MDH3 or GQT-2283 or GQT-2011 or GQT-2010 or GQT-2009 or G-15177 or G-15187 or mMDH1 or PMDH1 or mMDH2 or MDH or PMDH2 or c-NAD-MDH2 or c-NAD-MDH1 or c-NAD-MDH3 or GQT-2283 or GQT-2011 or GQT-2010 or GQT-2009 or G-15177 or G-15187 or mMDH1 or PMDH1 or mMDH2 or MDH or PMDH2 or c-NAD-MDH2 or c-NAD-MDH1 or c-NAD-MDH3 or GQT-2283 or GQT-2011 or GQT-2010 or GQT-2009 or G-15177 or G-15187 or mMDH1 or PMDH1 or mMDH2 or MDH or PMDH2

4. CITSYN-RXN, EC 2.3.3.1
   H2O + oxaloacetate + acetyl-CoA -> H+ + CoA + citrate  (cytosol)
   Genes: CSY1 or CSY5 or GQT-2323 or ATCS or CSY2 or CSY3 or CSY1 or CSY5 or GQT-2323 or ATCS or CSY2 or CSY3 or CSY1 or CSY5 or GQT-2323 or ATCS or CSY2 or CSY3 or CSY1 or CSY5 or GQT-2323 or ATCS or CSY2 or CSY3

5. ACONITATEDEHYDR-RXN, EC 4.2.1.3
   citrate -> cis-aconitate + H2O  (cytosol)
   Genes: ACO2 or ACO1 or GQT-152 or ACO3 or GQT-1114 or ACO2 or ACO1 or GQT-152 or ACO3 or GQT-1114 or ACO2 or ACO1 or GQT-152 or ACO3 or GQT-1114 or ACO2 or ACO1 or GQT-152 or ACO3 or GQT-1114

6. ACONITATEHYDR-RXN, EC 4.2.1.3
   cis-aconitate + H2O -> D-threo-isocitrate  (cytosol)
   Genes: ACO2 or ACO1 or GQT-152 or ACO3 or GQT-1114 or ACO2 or ACO1 or GQT-152 or ACO3 or GQT-1114 or ACO2 or ACO1 or GQT-152 or ACO3 or GQT-1114 or ACO2 or ACO1 or GQT-152 or ACO3 or GQT-1114

Genes: ICL, ACO2, ACO1, GQT-152, ACO3, GQT-1114, GQT-1825, MLS, CSY1, CSY5, GQT-2323, ATCS, CSY2, CSY3, c-NAD-MDH2, c-NAD-MDH1, c-NAD-MDH3, GQT-2283, GQT-2011, GQT-2010, GQT-2009, G-15177, G-15187, mMDH1, PMDH1, mMDH2, MDH, PMDH2